Cardiolipin Biosynthesis CL(8:0/14:0/i-22:0/i-22:0) (SMP0674959)

Organism: Rattus norvegicus
Category: Metabolite Pathway / Metabolic
Propagated by homology from SMP0230505

Summary:
Cardiolipin (CL) is an important component of the inner mitochondrial membrane where it constitutes about 20% of the total lipid composition. It is essential for the optimal function of numerous enzymes that are involved in mitochondrial energy metabolism (Wikipedia). Cardiolipin biosynthesis occurs mainly in the mitochondria, but there also exists an alternative synthesis route for CDP-diacylglycerol that takes place in the endoplasmic reticulum. This second route may supplement this pathway. All membrane-localized enzymes are coloured dark green in the image. First, dihydroxyacetone phosphate (or glycerone phosphate) from glycolysis is used by the cytosolic enzyme glycerol-3-phosphate dehydrogenase [NAD(+)] to synthesize sn-glycerol 3-phosphate. Second, the mitochondrial outer membrane enzyme glycerol-3-phosphate acyltransferase esterifies an acyl-group to the sn-1 position of sn-glycerol 3-phosphate to form 1-acyl-sn-glycerol 3-phosphate (lysophosphatidic acid or LPA). Third, the enzyme 1-acyl-sn-glycerol-3-phosphate acyltransferase converts LPA into phosphatidic acid (PA or 1,2-diacyl-sn-glycerol 3-phosphate) by esterifying an acyl-group to the sn-2 position of the glycerol backbone. PA is then transferred to the inner mitochondrial membrane to continue cardiolipin synthesis. Fourth, magnesium-dependent phosphatidate cytidylyltransferase catalyzes the conversion of PA into CDP-diacylglycerol. Fifth, CDP-diacylglycerol--glycerol-3-phosphate 3-phosphatidyltransferase synthesizes phosphatidylglycerophosphate (PGP). Sixth, phosphatidylglycerophosphatase and protein-tyrosine phosphatase dephosphorylates PGP to form phosphatidylglycerol (PG). Last, cardiolipin synthase catalyzes the synthesis of cardiolipin by transferring a phosphatidyl group from a second CDP-diacylglycerol to PG. It requires a divalent metal cation cofactor.

References:
PMID 15057822, PMID 22673903, PMID 15489334, PMID 15632090